One subsystem of B_thetaiotaomicron_VPI5482 (cumbof/muODE), a genome-scale metabolic model of an organism or community that the file does not name: 3 reactions and 1 gene.

reaction | equation | compartment | EC | gene rule | PMID
rxn04674 | S-Adenosyl-L-methionine + Demethylphylloquinone -> H+ + S-Adenosyl-homocysteine + Vitamin K1 | cytosol | 2.1.1.163 | NC_004663_1_4326 | -
S-adenosylmethione:2-demthylmenaquinole methyltransferase (menaquinone 8) | S-Adenosyl-L-methionine + 2-Demethylmenaquinol 8 -> H+ + S-Adenosyl-homocysteine + Menaquinol 8 | cytosol | 2.1.1.163 | NC_004663_1_4326 | -
RXN-9220 | S-Adenosyl-L-methionine + 2-[(2E,6E,10E,14E,18E)-3,7,11,15,19,23-hexamethyltetracosa-2,6,10,14,18,22-hexaen-1-yl]naphthalene-1,4-diol -> H+ + S-Adenosyl-homocysteine + Menaquinol6 | cytosol | 2.1.1.163 | NC_004663_1_4326 | -

Subsystem: menaquinol-11 biosynthesis